Pathway: Aminoacyl-tRNA biosynthesis - Staphylococcus aureus subsp. aureus ST228/10497 (MRSA)
KEGG pathway sauj00970
Organism: Staphylococcus aureus subsp. aureus ST228/10497 (MRSA) (Prokaryotes > Bacteria > Bacilli > Staphylococcus)
The steps and any description are KEGG's general ones. This genome's genes are matched to them by orthology.
Class: Genetic Information Processing > Translation

## Reactions
  L-Tyrosine => L-Tyrosyl-tRNA(Tyr). ATP + L-Tyrosine + tRNA(Tyr) <=> AMP + Diphosphate + L-Tyrosyl-tRNA(Tyr) (R02918, EC 6.1.1.1). Catalysed by tyrosyl-tRNA synthetase: tyrS (SAI2T2_1012680).
  L-Alanine => L-Alanyl-tRNA. ATP + L-Alanine + tRNA(Ala) <=> AMP + Diphosphate + L-Alanyl-tRNA (R03038, EC 6.1.1.7). Catalysed by alanyl-tRNA synthetase: alaS (SAI2T2_1011770).
  L-Arginine => L-Arginyl-tRNA(Arg). ATP + L-Arginine + tRNA(Arg) <=> AMP + Diphosphate + L-Arginyl-tRNA(Arg) (R03646, EC 6.1.1.19). Catalysed by arginyl-tRNA synthetase: argS (SAI2T2_1004700).
  L-Asparagine => L-Asparaginyl-tRNA(Asn). ATP + L-Asparagine + tRNA(Asn) <=> AMP + Diphosphate + L-Asparaginyl-tRNA(Asn) (R03648, EC 6.1.1.22). Catalysed by asparaginyl-tRNA synthetase: asnS (SAI2T2_1010510).
  L-Asparaginyl-tRNA(Asn) => L-Aspartyl-tRNA(Asn). L-Asparaginyl-tRNA(Asn) + L-Glutamate + Orthophosphate + ADP <=> L-Aspartyl-tRNA(Asn) + L-Glutamine + ATP + H2O (R04212, EC 6.3.5.6). Catalysed by aspartyl-tRNA(Asn)/glutamyl-tRNA(Gln) amidotransferase subunit A: gatA (SAI2T2_1014420); aspartyl-tRNA(Asn)/glutamyl-tRNA(Gln) amidotransferase subunit B: gatB (SAI2T2_1014410).
  L-Cysteine => L-Cysteinyl-tRNA(Cys). ATP + L-Cysteine + tRNA(Cys) <=> AMP + Diphosphate + L-Cysteinyl-tRNA(Cys) (R03650, EC 6.1.1.16). Catalysed by cysteinyl-tRNA synthetase: cysS (SAI2T2_1004070).
  L-Glutamate => L-Glutamyl-tRNA(Gln). ATP + L-Glutamate + tRNA(Gln) <=> AMP + Diphosphate + L-Glutamyl-tRNA(Gln) (R03651, EC 6.1.1.24). Catalysed by nondiscriminating glutamyl-tRNA synthetase: gltX (SAI2T2_1004050).
  Glutaminyl-tRNA => L-Glutamyl-tRNA(Gln). Glutaminyl-tRNA + L-Glutamate + Orthophosphate + ADP <=> L-Glutamyl-tRNA(Gln) + L-Glutamine + ATP + H2O (R03905, EC 6.3.5.7). Catalysed by aspartyl-tRNA(Asn)/glutamyl-tRNA(Gln) amidotransferase subunit A: gatA; aspartyl-tRNA(Asn)/glutamyl-tRNA(Gln) amidotransferase subunit B: gatB.
  Glycine => Glycyl-tRNA(Gly). ATP + Glycine + tRNA(Gly) <=> AMP + Diphosphate + Glycyl-tRNA(Gly) (R03654, EC 6.1.1.14). Catalysed by glycyl-tRNA synthetase: glyS (SAI2T2_1011390).
  L-Histidine => L-Histidyl-tRNA(His). ATP + L-Histidine + tRNA(His) <=> AMP + Diphosphate + L-Histidyl-tRNA(His) (R03655, EC 6.1.1.21). Catalysed by histidyl-tRNA synthetase: hisS (SAI2T2_1011860).
  L-Isoleucine => L-Isoleucyl-tRNA(Ile). ATP + L-Isoleucine + tRNA(Ile) <=> AMP + Diphosphate + L-Isoleucyl-tRNA(Ile) (R03656, EC 6.1.1.5). Catalysed by isoleucyl-tRNA synthetase: ileS (SAI2T2_1008500).
  L-Leucine => L-Leucyl-tRNA. ATP + L-Leucine + tRNA(Leu) <=> AMP + Diphosphate + L-Leucyl-tRNA (R03657, EC 6.1.1.4). Catalysed by leucyl-tRNA synthetase: leuS (SAI2T2_1012930).
  L-Lysine => L-Lysyl-tRNA. ATP + L-Lysine + tRNA(Lys) <=> AMP + Diphosphate + L-Lysyl-tRNA (R03658, EC 6.1.1.6). Catalysed by lysyl-tRNA synthetase, class II: lysS (SAI2T2_1003830).
  L-Methionine => L-Methionyl-tRNA. ATP + L-Methionine + tRNA(Met) <=> AMP + Diphosphate + L-Methionyl-tRNA (R03659, EC 6.1.1.10). Catalysed by methionyl-tRNA synthetase: metS (SAI2T2_1003640).
  L-Methionyl-tRNA + 10-Formyltetrahydrofolate <=> Tetrahydrofolate + N-Formylmethionyl-tRNA (R03940, EC 2.1.2.9). Catalysed by methionyl-tRNA formyltransferase: fmt (SAI2T2_1008670).
  L-Phenylalanine => L-Phenylalanyl-tRNA(Phe). ATP + L-Phenylalanine + tRNA(Phe) <=> AMP + Diphosphate + L-Phenylalanyl-tRNA(Phe) (R03660, EC 6.1.1.20). Catalysed by phenylalanyl-tRNA synthetase alpha chain: pheS (SAI2T2_1008110); phenylalanyl-tRNA synthetase beta chain: pheT (SAI2T2_1008120).
  L-Proline => L-Prolyl-tRNA(Pro). ATP + L-Proline + tRNA(Pro) <=> AMP + Diphosphate + L-Prolyl-tRNA(Pro) (R03661, EC 6.1.1.15). Catalysed by prolyl-tRNA synthetase: proS (SAI2T2_1009080).
  L-Serine => L-Seryl-tRNA(Ser). ATP + L-Serine + tRNA(Ser) <=> AMP + Diphosphate + L-Seryl-tRNA(Ser) (R03662, EC 6.1.1.11). Catalysed by seryl-tRNA synthetase: serS (SAI2T2_1000080).
  L-Threonine => L-Threonyl-tRNA(Thr). ATP + L-Threonine + tRNA(Thr) <=> AMP + Diphosphate + L-Threonyl-tRNA(Thr) (R03663, EC 6.1.1.3). Catalysed by threonyl-tRNA synthetase: thrS (SAI2T2_1012250).
  L-Tryptophan => L-Tryptophanyl-tRNA(Trp). ATP + L-Tryptophan + tRNA(Trp) <=> AMP + Diphosphate + L-Tryptophanyl-tRNA(Trp) (R03664, EC 6.1.1.2). Catalysed by tryptophanyl-tRNA synthetase: trpS (SAI2T2_1007030).
  L-Valine => L-Valyl-tRNA(Val). ATP + L-Valine + tRNA(Val) <=> AMP + Diphosphate + L-Valyl-tRNA(Val) (R03665, EC 6.1.1.9). Catalysed by valyl-tRNA synthetase: valS (SAI2T2_1012080).
  L-Aspartate => L-Aspartyl-tRNA(Asp). tRNA(Asp) + L-Aspartate + ATP <=> L-Aspartyl-tRNA(Asp) + Diphosphate + AMP (R05577, EC 6.1.1.12). Catalysed by aspartyl-tRNA synthetase: aspS (SAI2T2_1011850).
  L-Glutamate => L-Glutamyl-tRNA(Glu). tRNA(Glu) + L-Glutamate + ATP <=> L-Glutamyl-tRNA(Glu) + Diphosphate + AMP (R05578, EC 6.1.1.24). Catalysed by nondiscriminating glutamyl-tRNA synthetase: gltX.
  L-Serine => L-Seryl-tRNA(Sec). ATP + L-Serine + tRNA(Sec) <=> AMP + Diphosphate + L-Seryl-tRNA(Sec) (R08218, EC 6.1.1.11). Catalysed by seryl-tRNA synthetase: serS.

## Other genes on the map
  tRNA-Ala-1 (SAI2T2_1003560): tRNA-Ala [K14218]
  tRNA-Ala-2 (SAI2T2_1003910): tRNA-Ala [K14218]
  tRNA-Ala-3 (SAI2T2_1013960): tRNA-Ala [K14218]
  tRNA-Ala-4 (SAI2T2_1014060): tRNA-Ala [K14218]
  tRNA-Arg-1 (SAI2T2_1003890): tRNA-Arg [K14219]
  tRNA-Arg-2 (SAI2T2_1006030): tRNA-Arg [K14219]
  tRNA-Arg-3 (SAI2T2_1008350): tRNA-Arg [K14219]
  tRNA-Arg-4 (SAI2T2_1013980): tRNA-Arg [K14219]
  tRNA-Asn-1 (SAI2T2_1007290): tRNA-Asn [K14220]
  tRNA-Asn-2 (SAI2T2_1013470): tRNA-Asn [K14220]
  tRNA-Asn-3 (SAI2T2_1016060): tRNA-Asn [K14220]
  tRNA-Val-1 (SAI2T2_1000160): tRNA-Val [K14221]
  tRNA-Val-3 (SAI2T2_1013510): tRNA-Val [K14221]
  tRNA-Val-4 (SAI2T2_1013890): tRNA-Val [K14221]
  tRNA-Val-5 (SAI2T2_1013920): tRNA-Val [K14221]
  tRNA-Cys-1 (SAI2T2_1013820): tRNA-Cys [K14222]
  tRNA-Gln-1 (SAI2T2_1013830): tRNA-Gln [K14223]
  tRNA-Gln-2 (SAI2T2_1016020): tRNA-Gln [K14223]
  tRNA-Glu-1 (SAI2T2_1000150): tRNA-Glu [K14224]
  tRNA-Glu-2 (SAI2T2_1013460): tRNA-Glu [K14224]
  tRNA-Glu-3 (SAI2T2_1016050): tRNA-Glu [K14224]
  tRNA-Gly-1 (SAI2T2_1003870): tRNA-Gly [K14225]
  tRNA-Gly-2 (SAI2T2_1013480): tRNA-Gly [K14225]
  tRNA-Gly-3 (SAI2T2_1013800): tRNA-Gly [K14225]
  tRNA-Gly-4 (SAI2T2_1013810): tRNA-Gly [K14225]
  tRNA-Gly-5 (SAI2T2_1014000): tRNA-Gly [K14225]
  tRNA-Gly-6 (SAI2T2_1015190): tRNA-Gly [K14225]
  tRNA-His-2 (SAI2T2_1013490): tRNA-His [K14226]
  tRNA-His-3 (SAI2T2_1013840): tRNA-His [K14226]
  tRNA-Ile-1 (SAI2T2_1003550): tRNA-Ile [K14227]
  tRNA-Ile-2 (SAI2T2_1003930): tRNA-Ile [K14227]
  tRNA-Ile-3 (SAI2T2_1014070): tRNA-Ile [K14227]
  tRNA-Leu-1 (SAI2T2_1003880): tRNA-Leu [K14228]
  tRNA-Leu-2 (SAI2T2_1013790): tRNA-Leu [K14228]
  tRNA-Leu-3 (SAI2T2_1013990): tRNA-Leu [K14228]
  tRNA-Leu-4 (SAI2T2_1014010): tRNA-Leu [K14228]
  tRNA-Leu-5 (SAI2T2_1015200): tRNA-Leu [K14228]
  tRNA-Lys-1 (SAI2T2_1003860): tRNA-Lys [K14229]
  tRNA-Lys-2 (SAI2T2_1014020): tRNA-Lys [K14229]
  tRNA-Lys-3 (SAI2T2_1016010): tRNA-Lys [K14229]
  tRNA-Met-1 (SAI2T2_1013520): tRNA-Met [K14230]
  tRNA-Met-2 (SAI2T2_1013900): tRNA-Met [K14230]
  tRNA-Met-3 (SAI2T2_1013940): tRNA-Met [K14230]
  tRNA-Met-4 (SAI2T2_1013950): tRNA-Met [K14230]
  tRNA-Phe-1 (SAI2T2_1013500): tRNA-Phe [K14231]
  tRNA-Phe-2 (SAI2T2_1013880): tRNA-Phe [K14231]
  tRNA-Pro-1 (SAI2T2_1003900): tRNA-Pro [K14232]
  tRNA-Pro-2 (SAI2T2_1013970): tRNA-Pro [K14232]
  tRNA-Ser-1 (SAI2T2_1003470): tRNA-Ser [K14233]
  tRNA-Ser-2 (SAI2T2_1007280): tRNA-Ser [K14233]
  tRNA-Ser-3 (SAI2T2_1013450): tRNA-Ser [K14233]
  tRNA-Ser-4 (SAI2T2_1013910): tRNA-Ser [K14233]
  tRNA-Ser-5 (SAI2T2_1013930): tRNA-Ser [K14233]
  tRNA-Thr-1 (SAI2T2_1003850): tRNA-Thr [K14234]
  tRNA-Thr-2 (SAI2T2_1013870): tRNA-Thr [K14234]
  tRNA-Thr-3 (SAI2T2_1014030): tRNA-Thr [K14234]
  tRNA-Trp-1 (SAI2T2_1013850): tRNA-Trp [K14235]
  tRNA-Tyr-1 (SAI2T2_1013860): tRNA-Tyr [K14236]
  tRNA-Tyr-2 (SAI2T2_1016030): tRNA-Tyr [K14236]
  tRNA-Val-2 (SAI2T2_1003840): tRNA-Val [K14237]
  tRNA-Val-6 (SAI2T2_1014040): tRNA-Val [K14237]
  tRNA-Val-7 (SAI2T2_1016040): tRNA-Val [K14237]
